One subsystem of KBase model GCF_000014045.1, a genome-scale metabolic model of Roseobacter denitrificans OCh 114: 47 reactions and 37 genes.
The model file names no subsystems; reactions are grouped by the subsystem or pathway that their identifiers have in BiGG, VMH, KEGG or MetaCyc, so a group may be only a fragment of its pathway.

1. ATP:CMP phosphotransferase, EC 2.7.4.14, 2.7.4.25
   ATP + CMP + H+ <=> ADP + CDP  (cytosol)
   Genes: RD1_RS17915
   KEGG R00512

2. ATP:CDP phosphotransferase, EC 2.7.4.6
   ATP + CDP <=> ADP + CTP  (cytosol)
   Genes: RD1_RS14300
   KEGG R00570

3. UTP:ammonia ligase(ADP-forming), EC 6.3.4.2
   ATP + NH3 + UTP <=> ADP + Phosphate + CTP + 2 H+  (cytosol)
   Genes: RD1_RS08810
   KEGG R00571

4. CTP aminohydrolase, EC 3.5.4.13
   H2O + CTP + H+ => NH3 + UTP  (cytosol)
   Genes: RD1_RS14530
   KEGG R00568

5. UTP:L-glutamine amido-ligase (ADP-forming), EC 6.3.4.2
   H2O + ATP + L-Glutamine + UTP => ADP + Phosphate + L-Glutamate + CTP + 2 H+  (cytosol)
   Genes: RD1_RS08810
   KEGG R00573

6. 2'-Deoxyuridine 5'-triphosphate:oxydized-thioredoxin 2'-oxidoreductase, EC 1.17.4.2
   CTP + trdrd => H2O + dCTP + trdox  (cytosol)
   KEGG R02022

7. ATP:dCDP phosphotransferase, EC 2.7.4.6
   ATP + dCDP <=> ADP + dCTP  (cytosol)
   Genes: RD1_RS14300
   KEGG R02326

8. dCTP aminohydrolase, EC 3.5.4.13
   H2O + H+ + dCTP => NH3 + dUTP  (cytosol)
   Genes: RD1_RS14530
   KEGG R02325

9. ATP:dUDP phosphotransferase, EC 2.7.4.6
   ATP + dUDP <=> ADP + dUTP  (cytosol)
   Genes: RD1_RS14300
   KEGG R02331

10. dUTP nucleotidohydrolase, EC 3.6.1.19, 3.6.1.23
   H2O + dUTP => PPi + 2 H+ + dUMP  (cytosol)
   Genes: RD1_RS05535
   KEGG R02100

11. ATP:deoxyuridine 5'-phosphotransferase, EC 2.7.1.21
   ATP + Deoxyuridine <=> ADP + H+ + dUMP  (cytosol)
   Genes: RD1_RS16075
   KEGG R02099

12. 2'-Deoxyuridine 5'-monophosphate phosphohydrolase, EC 3.1.3.5
   H2O + dUMP => Phosphate + Deoxyuridine  (cytosol)
   Genes: RD1_RS18115 or RD1_RS14915
   KEGG R02102

13. deoxyuridine:orthophosphate 2-deoxy-D-ribosyltransferase, EC 2.4.2.1, 2.4.2.23, 2.4.2.3
   Phosphate + Deoxyuridine <=> Uracil + deoxyribose-1-phosphate  (cytosol)
   Genes: RD1_RS07550
   KEGG R02484

14. uracil hydro-lyase (adding D-ribose 5-phosphate;pseudouridine-5'-phosphate-forming), EC 3.2.-.-, 4.2.1.70
   Uracil + ribose-5-phosphate => H2O + Pseudouridine 5'-phosphate  (cytosol)
   Genes: (RD1_RS02975 and RD1_RS09585) or (RD1_RS12635 and RD1_RS06675 and RD1_RS08365 and RD1_RS00075)
   KEGG R01055

15. UMP:diphosphate phospho-alpha-D-ribosyltransferase, EC 2.4.2.9
   Uracil + PRPP => PPi + H+ + UMP  (cytosol)
   Genes: RD1_RS18200
   KEGG R00966

16. Uridine 5'-monophosphate phosphohydrolase, EC 3.1.3.5
   H2O + UMP => Phosphate + Uridine  (cytosol)
   Genes: RD1_RS18115
   KEGG R00963

17. ATP:UMP phosphotransferase, EC 2.7.4.14, 2.7.4.22, 2.7.4.4
   ATP + H+ + UMP => ADP + UDP  (cytosol)
   KEGG R00158

18. 5,6-Dihydrouracil:NADP+ oxidoreductase, EC 1.3.1.2
   NADP + Hydrouracil <=> NADPH + H+ + Uracil  (cytosol)
   Genes: RD1_RS14265
   KEGG R00978

19. thymidine:phosphate deoxy-alpha-D-ribosyltransferase, EC 2.4.2.2, 2.4.2.4
   Phosphate + Thymidine <=> Thymine + deoxyribose-1-phosphate  (cytosol)
   Genes: RD1_RS18210 and RD1_RS07075
   KEGG R01570

20. 5,6-Dihydrothymine:NADP+ oxidoreductase, EC 1.3.1.2
   NADP + Dihydrothymine <=> NADPH + H+ + Thymine  (cytosol)
   Genes: RD1_RS14265
   KEGG R01415

21. 5,10-Methylenetetrahydrofolate:dUMP C-methyltransferase, EC 2.1.1.45
   5-10-Methylenetetrahydrofolate + dUMP => dTMP + Dihydrofolate  (cytosol)
   Genes: RD1_RS08665
   KEGG R02101

22. Thymidylate 5'-phosphohydrolase, EC 3.1.3.35, 3.1.3.5
   H2O + dTMP => Phosphate + Thymidine  (cytosol)
   Genes: RD1_RS18115
   KEGG R01569

23. ATP:thymidine 5'-phosphotransferase, EC 2.7.1.21
   ATP + Thymidine <=> ADP + H+ + dTMP  (cytosol)
   Genes: RD1_RS16075
   KEGG R01567

24. ATP:dTMP phosphotransferase, EC 2.7.4.12, 2.7.4.13, 2.7.4.9
   ATP + H+ + dTMP <=> ADP + dTDP  (cytosol)
   Genes: RD1_RS15940
   KEGG R02094

25. ATP:dTDP phosphotransferase, EC 2.7.4.6
   ATP + dTDP <=> ADP + TTP  (cytosol)
   Genes: RD1_RS14300
   KEGG R02093

26. NADPH:oxidized-thioredoxin oxidoreductase, EC 1.6.4.5, 1.8.1.9
   NADPH + H+ + trdox <=> NADP + trdrd  (cytosol)
   Genes: RD1_RS16125
   KEGG R02016

27. ATP:UDP phosphotransferase, EC 2.7.4.6
   ATP + UDP <=> ADP + UTP  (cytosol)
   Genes: RD1_RS14300
   KEGG R00156

28. ATP:dCMP phosphotransferase, EC 2.7.4.14, 2.7.4.25
   ATP + H+ + dCMP <=> ADP + dCDP  (cytosol)
   Genes: RD1_RS17915
   KEGG R01665

29. 2'-Deoxycytidine 5'-monophosphate phosphohydrolase, EC 3.1.3.-, 3.1.3.5
   H2O + dCMP => Phosphate + Deoxycytidine  (cytosol)
   Genes: RD1_RS18115
   KEGG R01664

30. Deoxycytidine aminohydrolase, EC 3.5.4.14, 3.5.4.5
   H2O + H+ + Deoxycytidine => NH3 + Deoxyuridine  (cytosol)
   Genes: RD1_RS18215
   KEGG R02485

31. Cytosine aminohydrolase, EC 3.5.4.1
   H2O + H+ + Cytosine => NH3 + Uracil  (cytosol)
   Genes: RD1_RS10870 and RD1_RS05980
   KEGG R00974

32. Orotidine-5'-phosphate:diphosphate phospho-alpha-D-ribosyl-transferase, EC 2.4.2.10
   PRPP + Orotate => PPi + H+ + Orotidylic acid  (cytosol)
   Genes: RD1_RS14860
   KEGG R01870

33. orotidine-5'-phosphate carboxy-lyase (UMP-forming), EC 4.1.1.23
   H+ + Orotidylic acid => CO2 + UMP  (cytosol)
   Genes: RD1_RS03300
   KEGG R00965

34. (S)-Dihydroorotate amidohydrolase, EC 3.5.2.3
   H2O + S-Dihydroorotate <=> H+ + N-Carbamoyl-L-aspartate  (cytosol)
   Genes: RD1_RS14855 and RD1_RS15745
   KEGG R01993

35. 2',3'-Cyclic CMP 3'-nucleotidohydrolase, EC 3.1.4.16
   H2O + 2',3'-Cyclic CMP => H+ + 3'-CMP  (cytosol)
   Genes: RD1_RS05800
   KEGG R03929

36. Cytidine-5'-monophosphate phosphohydrolase, EC 3.1.3.5, 3.1.3.91
   H2O + CMP => Phosphate + Cytidine  (cytosol)
   Genes: RD1_RS18115
   KEGG R00511

37. ITP:cytidine 5'-phosphotransferase, EC 2.7.1.48
   ITP + Cytidine <=> CMP + H+ + IDP  (cytosol)
   Genes: RD1_RS17915
   KEGG R00962

38. Cytidine aminohydrolase, EC 3.5.4.5
   H2O + H+ + Cytidine => NH3 + Uridine  (cytosol)
   Genes: RD1_RS18215
   KEGG R01878

39. 2',3'-Cyclic UMP 3'-nucleotidohydrolase, EC 3.1.4.16
   H2O + 2',3'-Cyclic UMP => H+ + 3'-UMP  (cytosol)
   Genes: RD1_RS05800
   KEGG R03538

40. 5-Methylcytosine aminohydrolase, EC 3.5.4.1
   H2O + H+ + 5-Methylcytosine => NH3 + Thymine  (cytosol)
   Genes: RD1_RS10870 and RD1_RS05980
   KEGG R01411

41. P1,P4-bis(5'-uridyl)-tetraphosphate uridylohydrolase, EC 3.6.1.17
   H2O + UppppU => UTP + H+ + UMP  (cytosol)
   Genes: RD1_RS04285
   KEGG R00969

42. hydrogen-carbonate:L-glutamine amido-ligase (ADP-forming, carbamate-phosphorylating), EC 6.3.5.5
   H2O + 2 ATP + L-Glutamine + H2CO3 => 2 ADP + Phosphate + L-Glutamate + 2 H+ + Carbamoylphosphate  (cytosol)
   Genes: RD1_RS09080 and RD1_RS16055
   KEGG R00575

43. Carbamoyl-phosphate:L-aspartate carbamoyltransferase, EC 2.1.3.2
   L-Aspartate + Carbamoylphosphate => Phosphate + H+ + N-Carbamoyl-L-aspartate  (cytosol)
   Genes: RD1_RS15735
   KEGG R01397

44. 5,6-Dihydrouracil amidohydrolase, EC 3.5.2.2
   H2O + Hydrouracil => H+ + 3-Ureidopropanoate  (cytosol)
   Genes: RD1_RS14250 and RD1_RS11050
   KEGG R02269

45. N-Carbamoyl-beta-alanine amidohydrolase, EC 3.5.1.6
   H2O + 2 H+ + 3-Ureidopropanoate => CO2 + NH3 + beta-Alanine  (cytosol)
   Genes: RD1_RS14255
   KEGG R00905

46. 5,6-Dihydrothymine amidohydrolase, EC 3.5.2.2
   H2O + Dihydrothymine => H+ + 3-Ureidoisobutyrate  (cytosol)
   Genes: RD1_RS14250 and RD1_RS11050
   KEGG R03055

47. 3-Ureidoisobutyrate amidohydrolase, EC 3.5.1.6
   H2O + 2 H+ + 3-Ureidoisobutyrate => CO2 + NH3 + 3-Aminoisobutanoate  (cytosol)
   Genes: RD1_RS14255
   KEGG R04666

Subsystem: Pyrimidine metabolism